A KEGG organism pathway
Organism: Arthrobacter sp. 'calajunan' LS16 (Prokaryotes > Bacteria > Actinomycetota > Arthrobacter)
Projected from a reference pathway through KEGG orthologs, so not all of it need apply to this organism.
Only part of this genome's gene assignments is listed here.

[Reaction sequence 1 (genes listed for only part of it)]
1. Pyruvate => (R)-2-Methylmalate. Reaction R07399.
2. (R)-2-Methylmalate <=> 2-Methylmaleate. (R)-2-Methylmalate <=> 2-Methylmaleate + H2O (R03896, EC 4.2.1.35). Catalysed by 3-isopropylmalate/(R)-2-methylmalate dehydratase large subunit: AFL94_07275; 3-isopropylmalate/(R)-2-methylmalate dehydratase small subunit: AFL94_07280.
3. 2-Methylmaleate <=> D-erythro-3-Methylmalate. 2-Methylmaleate + H2O <=> D-erythro-3-Methylmalate (R03898, EC 4.2.1.35). Catalysed by 3-isopropylmalate/(R)-2-methylmalate dehydratase large subunit: AFL94_07275; 3-isopropylmalate/(R)-2-methylmalate dehydratase small subunit: AFL94_07280.
4. D-erythro-3-Methylmalate <=> 2-Oxobutanoate. 2-Oxobutanoate + CO2 + NADH + H+ <=> D-erythro-3-Methylmalate + NAD+ (R00994, EC 1.1.1.85). Catalysed by 3-isopropylmalate dehydrogenase: AFL94_07210.

[Further reactions]
* Pyruvate => (S)-2-Acetolactate. (S)-2-Acetolactate + CO2 <=> 2 Pyruvate (R00226, EC 2.2.1.6). Catalysed by acetolactate synthase I/II/III large subunit: AFL94_00780, AFL94_01195, AFL94_02785, AFL94_04985, AFL94_06930, AFL94_15625; acetolactate synthase I/III small subunit: AFL94_06935.
* Itaconate <=> Itaconyl-CoA. ATP + Itaconate + CoA <=> ADP + Orthophosphate + Itaconyl-CoA (R02404, EC 6.2.1.5). Catalysed by succinyl-CoA synthetase alpha subunit: AFL94_02720; succinyl-CoA synthetase beta subunit: AFL94_02715.

Name of this pathway: C5-Branched dibasic acid metabolism - Arthrobacter sp. 'calajunan' LS16
KEGG pathway arl00660
Class: Metabolism > Carbohydrate metabolism
